One subsystem of The Consensus Genome-Scale Metabolic Model of Yeast (hongzhonglu/digital_cell_course), a genome-scale metabolic model of Saccharomyces cerevisiae S288C: 5 reactions and 4 genes.

1. 5,10-methylenetetrahydrofolate reductase (NADPH), EC 1.5.1.20
   5,10-methylenetetrahydrofolate + H+ + NADPH → 5-methyltetrahydrofolate + NADP(+)  (cytoplasm)
   Genes: MET13 or MET12
   Evidence: PMID 21623372
   KEGG R01224; MetaNetX MNXR101752
   Note: model.S(601,63) curated (PR #222)

2. methylenetetrahydrofolate dehydrogenase (NADP), EC 1.5.1.5, 3.5.4.9, 6.3.4.3
   5,10-methylenetetrahydrofolate + NADP(+) ⇌ 5,10-methenyl-THF + NADPH  (cytoplasm)
   Genes: ADE3
   KEGG R01220; MetaNetX MNXR101749

3. methenyltetrahydrofolate cyclohydrolase, EC 1.5.1.5, 3.5.4.9, 6.3.4.3
   5,10-methenyl-THF + H2O ⇌ 10-formyl-THF + H+  (cytoplasm)
   Genes: ADE3
   KEGG R01655; MetaNetX MNXR101748

4. formate-tetrahydrofolate ligase, EC 1.5.1.5, 3.5.4.9, 6.3.4.3
   ATP + formate + THF ⇌ 10-formyl-THF + ADP + phosphate  (cytoplasm)
   Genes: ADE3
   Evidence: PMID 10871621, 1916088, 8852837
   KEGG R00943; MetaNetX MNXR99672

5. methylenetetrahydrofolate dehydrogenase (NAD), EC 1.5.1.15
   5,10-methylenetetrahydrofolate + NAD → 5,10-methenyl-THF + NADH  (cytoplasm)
   Genes: MTD1
   KEGG R01218; MetaNetX MNXR101750

Genes: MET13, MET12, ADE3, MTD1

Subsystem: One carbon pool by folate